Tyrosine, Tryptophan, and Phenylalanine Metabolism in an organism or community that the file does not name
Subsystem of iCR744 (opencobra/m_model_collection), a genome-scale metabolic model of an organism or community that the file does not name. It holds 13 reactions and 15 genes.
The model file names no subsystems; reactions are grouped by the subsystem or pathway that their identifiers have in BiGG, VMH, KEGG or MetaCyc, so a group may be only a fragment of its pathway.

- prpp + anth -> ppi + pran in the cytoplasm. anthranilate phosphoribosyltransferase (EC 2.4.2.18), encoded by Rfer_3602.
- h + 2cpr5p -> h2o + 3ig3p + co2 in the cytoplasm. indole-3-glycerol-phosphate synthase (EC 4.1.1.48), encoded by Rfer_3601.
- ser-L + 3ig3p -> h2o + trp-L + g3p in the cytoplasm. tryptophan synthase (indoleglycerol phosphate) (EC 4.2.1.20), encoded by (Rfer_1787 and Rfer_1788) or (Rfer_1328 and Rfer_1787).
- h2o + trp-L <-> pyr + nh4 + indole in the cytoplasm. Tryptophanase (L-tryptophan) (EC 4.1.99.1), encoded by Rfer_2475.
- 2dda7p -> pi + 3dhq in the cytoplasm. 3-dehydroquinate synthase (EC 4.2.3.4), encoded by Rfer_1247 or Rfer_2926.
- akg + phe-L <-> glu-L + phpyr in the cytoplasm. phenylalanine transaminase (EC 2.6.1.1, 2.6.1.5, 2.6.1.57), encoded by Rfer_2174 or Rfer_0506.
- akg + tyr-L <-> glu-L + 34hpp in the cytoplasm. tyrosine transaminase (EC 2.6.1.1, 2.6.1.5, 2.6.1.57), encoded by Rfer_2174.
- atp + skm -> skm5p + h + adp in the cytoplasm. shikimate kinase (EC 2.7.1.71), encoded by Rfer_2925.
- pep + skm5p <-> pi + 3psme in the cytoplasm. 3-phosphoshikimate 1-carboxyvinyltransferase (EC 2.5.1.19), encoded by Rfer_1567.
- 3psme -> pi + chor in the cytoplasm. chorismate synthase (EC 4.2.3.5), encoded by Rfer_3161.
- chor -> pphn in the cytoplasm. chorismate mutase (EC 5.4.99.5), encoded by Rfer_1569.
- nad + pphn -> co2 + 34hpp + nadh in the cytoplasm. prephenate dehydrogenase (EC 1.3.1.12), encoded by Rfer_1568.
- h + pphn -> h2o + co2 + phpyr in the cytoplasm. prephenate dehydratase (EC 4.2.1.51, 4.2.1.91), encoded by Rfer_1569.